Reactions with no subsystem in Komagataella phaffii GS115 (part 70 of 115)
Subsystem of modelPP_Insulin (edkerk/pcSecYeastSpecies), a genome-scale metabolic model of Komagataella phaffii GS115. It holds 18082 reactions and 849 genes.

14406. PAS chr4 0254 M9 ERAD misfold sec Kar2p complex
   16 ATP + 16 H2O + PAS_chr4_0254_M9 → 16 ADP + 16 Phosphate + 16 H+ + PAS_chr4_0254_M9_misf  (endoplasmic reticulum)

14407. PAS chr4 0254 M9 ERAD2B
   PAS_chr4_0254_M9_misf → PAS_chr4_0254_M9_misf_G1  (endoplasmic reticulum)

14408. PAS_chr4_0254_M9_ER demanosylation_s_ERAD3A_sec_Mns1p_complex
   2 H2O + PAS_chr4_0254_M9_misf_G1 → 2 D-Mannose + PAS_chr4_0254_M9_misf_G2  (endoplasmic reticulum)

14409. PAS_chr4_0254_M9_ERNG_FL_NG_Htm1p_Pdi1P complex ER demanosylation
   2 H2O + PAS_chr4_0254_M9_misf_G2 → 2 D-Mannose + PAS_chr4_0254_M9_misf_G3  (endoplasmic reticulum)

14410. PAS chr4 0254 M9 GPImisfoldII
   PAS_chr4_0254_M9_misf_G3 → PAS_chr4_0254_M9_misf_G4  (endoplasmic reticulum)

14411. PAS chr4 0254 M9 sec Ubc6p Ubc7p Hrd1p Hrd3p Der1p complex
   PAS_chr4_0254_M9_misf_G4 → PAS_chr4_0254_M9_misf_G5  (endoplasmic reticulum)

14412. PAS chr4 0254 M9 ERADM2 sec Ubc6p Ubc7p Doa10p complex
   PAS_chr4_0254_M9_misf_G4 → PAS_chr4_0254_M9_misf_G5  (endoplasmic reticulum)

14413. PAS chr4 0254 M9 cycle accumulation
   PAS_chr4_0254_M9_misf → PAS_chr4_0254_M9_misf2  (endoplasmic reticulum)

14414. PAS chr4 0254 M9 cycle accumulation sec acc kar2p complex
   160 ATP + 160 H2O + PAS_chr4_0254_M9_misf2 → 160 ADP + 160 Phosphate + 160 H+ + PAS_chr4_0254_M9_misfolding_acc  (endoplasmic reticulum)

14415. PAS_chr4_0255 folding into c
   PAS_chr4_0255_peptide → PAS_chr4_0255_folding  (cytoplasm)

14416. PAS_chr4_0255 Misfolding
   PAS_chr4_0255_folding → PAS_chr4_0255_misfolding  (cytoplasm)

14417. PAS_chr4_0255 Misfolding
   PAS_chr4_0255_misfolding → PAS_chr4_0255_subunit  (cytoplasm)

14418. r_PAS_chr4_0255_subunit_degradation
   148 H2O + 148 ATP + PAS_chr4_0255_subunit → 148 H+ + 148 Phosphate + 4 L-Glutamine + 16 L-Glutamate + 148 ADP + 2 L-Methionine + 6 L-Serine + 12 L-Alanine + 8 L-Aspartate + 3 Glycine + 6 L-Asparagine + 5 L-Arginine + L-Tryptophan + 3 L-Phenylalanine + 16 L-Lysine + L-Tyrosine + 4 L-Threonine + 12 L-Leucine + 4 L-Histidine + 6 L-Valine + 2 L-Proline + 4 L-Isoleucine  (cytoplasm)

14419. PAS_chr4_0259_Post_translation_PSTA_sec_RAC_complex
   PAS_chr4_0259_peptide → PAS_chr4_0259_translocate_1  (cytoplasm)

14420. PAS_chr4_0259_Post_translation_PSTA_sec_Ssa1_Ydj1_Snl1_complex
   H2O + ATP + PAS_chr4_0259_translocate_1 → H+ + Phosphate + ADP + PAS_chr4_0259_translocate_2  (cytoplasm)

14421. PAS_chr4_0259_Post_translation_PSTA_sec_SEC61SEC63C_complex
   PAS_chr4_0259_translocate_2 → PAS_chr4_0259_translocate_3  (cytoplasm)

14422. PAS_chr4_0264_Post_translation_PSTA_sec_RAC_complex
   PAS_chr4_0264_peptide → PAS_chr4_0264_translocate_1  (cytoplasm)

14423. PAS_chr4_0264_Post_translation_PSTA_sec_Ssa1_Ydj1_Snl1_complex
   H2O + ATP + PAS_chr4_0264_translocate_1 → H+ + Phosphate + ADP + PAS_chr4_0264_translocate_2  (cytoplasm)

14424. PAS_chr4_0264_Post_translation_PSTA_sec_SEC61SEC63C_complex
   PAS_chr4_0264_translocate_2 → PAS_chr4_0264_translocate_3  (cytoplasm)

14425. PAS_chr4_0266 folding into c
   PAS_chr4_0266_peptide → PAS_chr4_0266_folding  (cytoplasm)

14426. PAS_chr4_0266 Misfolding
   PAS_chr4_0266_folding → PAS_chr4_0266_misfolding  (cytoplasm)

14427. PAS_chr4_0266 Misfolding
   PAS_chr4_0266_misfolding → PAS_chr4_0266_subunit  (cytoplasm)

14428. r_PAS_chr4_0266_subunit_degradation
   652 H2O + 652 ATP + PAS_chr4_0266_subunit → 652 H+ + 652 Phosphate + 22 L-Glutamine + 40 L-Glutamate + 652 ADP + 16 L-Methionine + 30 L-Serine + 28 L-Alanine + 28 L-Aspartate + 27 Glycine + 22 L-Asparagine + 31 L-Arginine + 4 L-Tryptophan + 20 L-Phenylalanine + 36 L-Lysine + 24 L-Tyrosine + 29 L-Threonine + 7 L-Cysteine + 40 L-Leucine + 17 L-Histidine + 36 L-Valine + 21 L-Proline + 25 L-Isoleucine  (cytoplasm)

14429. PAS_chr4_0276 folding into c
   PAS_chr4_0276_peptide → PAS_chr4_0276_folding  (cytoplasm)

14430. PAS_chr4_0276 Misfolding
   PAS_chr4_0276_folding → PAS_chr4_0276_misfolding  (cytoplasm)

14431. PAS_chr4_0276 Misfolding
   PAS_chr4_0276_misfolding → PAS_chr4_0276_subunit  (cytoplasm)

14432. r_PAS_chr4_0276_subunit_degradation
   644 H2O + 644 ATP + PAS_chr4_0276_subunit → 644 H+ + 644 Phosphate + 25 L-Glutamine + 34 L-Glutamate + 644 ADP + 15 L-Methionine + 29 L-Serine + 31 L-Alanine + 36 L-Aspartate + 30 Glycine + 22 L-Asparagine + 22 L-Arginine + 8 L-Tryptophan + 27 L-Phenylalanine + 41 L-Lysine + 14 L-Tyrosine + 23 L-Threonine + 55 L-Leucine + 12 L-Histidine + 27 L-Valine + 22 L-Proline + 24 L-Isoleucine  (cytoplasm)

14433. PAS_chr4_0280 folding into c
   PAS_chr4_0280_peptide → PAS_chr4_0280_folding  (cytoplasm)

14434. PAS_chr4_0280 Misfolding
   PAS_chr4_0280_folding → PAS_chr4_0280_misfolding  (cytoplasm)

14435. PAS_chr4_0280 Misfolding
   PAS_chr4_0280_misfolding → PAS_chr4_0280_subunit  (cytoplasm)

14436. r_PAS_chr4_0280_subunit_degradation
   312 H2O + 312 ATP + PAS_chr4_0280_subunit → 312 H+ + 312 Phosphate + 9 L-Glutamine + 20 L-Glutamate + 312 ADP + 9 L-Methionine + 18 L-Serine + 15 L-Alanine + 11 L-Aspartate + 14 Glycine + 9 L-Asparagine + 9 L-Arginine + 3 L-Tryptophan + 5 L-Phenylalanine + 15 L-Lysine + 10 L-Tyrosine + 16 L-Threonine + 6 L-Cysteine + 21 L-Leucine + 5 L-Histidine + 18 L-Valine + 10 L-Proline + 18 L-Isoleucine  (cytoplasm)

14437. PAS_chr4_0283_Post_translation_PSTA_sec_RAC_complex
   PAS_chr4_0283_peptide → PAS_chr4_0283_translocate_1  (cytoplasm)

14438. PAS_chr4_0283_Post_translation_PSTA_sec_Ssa1_Ydj1_Snl1_complex
   H2O + ATP + PAS_chr4_0283_translocate_1 → H+ + Phosphate + ADP + PAS_chr4_0283_translocate_2  (cytoplasm)

14439. PAS_chr4_0283_Post_translation_PSTA_sec_SEC61SEC63C_complex
   PAS_chr4_0283_translocate_2 → PAS_chr4_0283_translocate_3  (cytoplasm)

14440. PAS_chr4_0283_ERNG_NG_OSTC_complex ER N-glycosylation
   (Glc)3(GlcNAc)2(Man)9(PP-Dol)1 + PAS_chr4_0283 → Dolichyl phosphate + PAS_chr4_0283_G3M9  (endoplasmic reticulum)

14441. PAS_chr4_0283_ERNG_FLI_NG_Cwh41p_complex ER Glycan trimming I
   H2O + PAS_chr4_0283_G3M9 → D-Glucose + PAS_chr4_0283_G2M9  (endoplasmic reticulum)

14442. PAS_chr4_0283_ERNG_FLII_NG_Rot2p_complex ER Glycan trimming II
   H2O + PAS_chr4_0283_G2M9 → D-Glucose + PAS_chr4_0283_G1M9  (endoplasmic reticulum)

14443. PAS_chr4_0283_ERNG_FLIII_NG_Rot2p_complex ER Glycan trimming III
   H2O + PAS_chr4_0283_G1M9 → D-Glucose + PAS_chr4_0283_M9  (endoplasmic reticulum)

14444. PAS_chr4_0283_ERNG_FLIV_NG_Mns1p_complex ER demanosylation I
   H2O + PAS_chr4_0283_M9 → D-Mannose + PAS_chr4_0283_M8  (endoplasmic reticulum)

14445. PAS_chr4_0283_M8_COPII_TransM_ERGL1B_sec_Sec12p_Sar1p_Sec23p_Sec24p_Bet1p_Bos1p_complex Pre budding complex forming for soluble proteins
   H2O + GTP + PAS_chr4_0283_M8 → Phosphate + H+ + GDP + PAS_chr4_0283_M8_COP_coated  (endoplasmic reticulum)

14446. PAS_chr4_0283_M8_COPII_TransM_ERGL1B_sec_Sec12p_Sar1p_Shl23p_Lst1p_Bet1p_Bos1p_complex Pre budding complex forming for soluble proteins
   H2O + GTP + PAS_chr4_0283_M8 → Phosphate + H+ + GDP + PAS_chr4_0283_M8_COP_coated  (endoplasmic reticulum)

14447. PAS chr4 0283 M9 ERAD misfold sec Kar2p complex
   5 ATP + 5 H2O + PAS_chr4_0283_M9 → 5 ADP + 5 Phosphate + 5 H+ + PAS_chr4_0283_M9_misf  (endoplasmic reticulum)

14448. PAS chr4 0283 M9 ERAD2B
   PAS_chr4_0283_M9_misf → PAS_chr4_0283_M9_misf_G1  (endoplasmic reticulum)

14449. PAS_chr4_0283_M9_ER demanosylation_s_ERAD3A_sec_Mns1p_complex
   H2O + PAS_chr4_0283_M9_misf_G1 → D-Mannose + PAS_chr4_0283_M9_misf_G2  (endoplasmic reticulum)

14450. PAS_chr4_0283_M9_ERNG_FL_NG_Htm1p_Pdi1P complex ER demanosylation
   H2O + PAS_chr4_0283_M9_misf_G2 → D-Mannose + PAS_chr4_0283_M9_misf_G3  (endoplasmic reticulum)

14451. PAS chr4 0283 M9 GPImisfoldII
   PAS_chr4_0283_M9_misf_G3 → PAS_chr4_0283_M9_misf_G4  (endoplasmic reticulum)

14452. PAS_chr4_0283_M9_Survaliancecplx formation of misfoled protein_Yos9p_Hrd3p_Hrd1p_Usa1p_Der1p
   PAS_chr4_0283_M9_misf_G4 → PAS_chr4_0283_M9_misf_G5  (endoplasmic reticulum)

14453. PAS chr4 0283 M9 cycle accumulation
   PAS_chr4_0283_M9_misf → PAS_chr4_0283_M9_misf2  (endoplasmic reticulum)

14454. PAS chr4 0283 M9 cycle accumulation sec acc kar2p complex
   50 ATP + 50 H2O + PAS_chr4_0283_M9_misf2 → 50 ADP + 50 Phosphate + 50 H+ + PAS_chr4_0283_M9_misfolding_acc  (endoplasmic reticulum)

14455. PAS_chr4_0284_Post_translation_PSTA_sec_RAC_complex
   PAS_chr4_0284_peptide → PAS_chr4_0284_translocate_1  (cytoplasm)

14456. PAS_chr4_0284_Post_translation_PSTA_sec_Ssa1_Ydj1_Snl1_complex
   H2O + ATP + PAS_chr4_0284_translocate_1 → H+ + Phosphate + ADP + PAS_chr4_0284_translocate_2  (cytoplasm)

14457. PAS_chr4_0284_Post_translation_PSTA_sec_SEC61SEC63C_complex
   PAS_chr4_0284_translocate_2 → PAS_chr4_0284_translocate_3  (cytoplasm)

14458. PAS_chr4_0285 folding into c
   PAS_chr4_0285_peptide → PAS_chr4_0285_folding  (cytoplasm)

14459. PAS_chr4_0285 Misfolding
   PAS_chr4_0285_folding → PAS_chr4_0285_misfolding  (cytoplasm)

14460. PAS_chr4_0285 Misfolding
   PAS_chr4_0285_misfolding → PAS_chr4_0285_subunit  (cytoplasm)

14461. r_PAS_chr4_0285_subunit_degradation
   406 H2O + 406 ATP + PAS_chr4_0285_subunit → 406 H+ + 406 Phosphate + 8 L-Glutamine + 28 L-Glutamate + 406 ADP + 7 L-Methionine + 22 L-Serine + 28 L-Alanine + 21 L-Aspartate + 23 Glycine + 14 L-Asparagine + 10 L-Arginine + 2 L-Tryptophan + 10 L-Phenylalanine + 24 L-Lysine + 6 L-Tyrosine + 14 L-Threonine + 3 L-Cysteine + 36 L-Leucine + 4 L-Histidine + 23 L-Valine + 9 L-Proline + 22 L-Isoleucine  (cytoplasm)

14462. PAS_chr4_0287_Post_translation_PSTA_sec_RAC_complex
   PAS_chr4_0287_peptide → PAS_chr4_0287_translocate_1  (cytoplasm)

14463. PAS_chr4_0287_Post_translation_PSTA_sec_Ssa1_Ydj1_Snl1_complex
   H2O + ATP + PAS_chr4_0287_translocate_1 → H+ + Phosphate + ADP + PAS_chr4_0287_translocate_2  (cytoplasm)

14464. PAS_chr4_0287_Post_translation_PSTA_sec_SEC61SEC63C_complex
   PAS_chr4_0287_translocate_2 → PAS_chr4_0287_translocate_3  (cytoplasm)

14465. PAS_chr4_0287_ERNG_NG_OSTC_complex ER N-glycosylation
   (Glc)3(GlcNAc)2(Man)9(PP-Dol)1 + PAS_chr4_0287 → Dolichyl phosphate + PAS_chr4_0287_G3M9  (endoplasmic reticulum)

14466. PAS_chr4_0287_ERNG_FLI_NG_Cwh41p_complex ER Glycan trimming I
   H2O + PAS_chr4_0287_G3M9 → D-Glucose + PAS_chr4_0287_G2M9  (endoplasmic reticulum)

14467. PAS_chr4_0287_ERNG_FLII_NG_Rot2p_complex ER Glycan trimming II
   H2O + PAS_chr4_0287_G2M9 → D-Glucose + PAS_chr4_0287_G1M9  (endoplasmic reticulum)

14468. PAS_chr4_0287_ERNG_FLIII_NG_Rot2p_complex ER Glycan trimming III
   H2O + PAS_chr4_0287_G1M9 → D-Glucose + PAS_chr4_0287_M9  (endoplasmic reticulum)

14469. PAS_chr4_0287_ERNG_FLIV_NG_Mns1p_complex ER demanosylation I
   H2O + PAS_chr4_0287_M9 → D-Mannose + PAS_chr4_0287_M8  (endoplasmic reticulum)

14470. PAS_chr4_0287_M8_COPII_TransM_ERGL1B_sec_Sec12p_Sar1p_Sec23p_Sec24p_Bet1p_Bos1p_complex Pre budding complex forming for soluble proteins
   H2O + GTP + PAS_chr4_0287_M8 → Phosphate + H+ + GDP + PAS_chr4_0287_M8_COP_coated  (endoplasmic reticulum)

14471. PAS_chr4_0287_M8_COPII_TransM_ERGL1B_sec_Sec12p_Sar1p_Shl23p_Lst1p_Bet1p_Bos1p_complex Pre budding complex forming for soluble proteins
   H2O + GTP + PAS_chr4_0287_M8 → Phosphate + H+ + GDP + PAS_chr4_0287_M8_COP_coated  (endoplasmic reticulum)

14472. PAS chr4 0287 M9 ERAD misfold sec Kar2p complex
   15 ATP + 15 H2O + PAS_chr4_0287_M9 → 15 ADP + 15 Phosphate + 15 H+ + PAS_chr4_0287_M9_misf  (endoplasmic reticulum)

14473. PAS chr4 0287 M9 ERAD2B
   PAS_chr4_0287_M9_misf → PAS_chr4_0287_M9_misf_G1  (endoplasmic reticulum)

14474. PAS_chr4_0287_M9_ER demanosylation_s_ERAD3A_sec_Mns1p_complex
   H2O + PAS_chr4_0287_M9_misf_G1 → D-Mannose + PAS_chr4_0287_M9_misf_G2  (endoplasmic reticulum)

14475. PAS_chr4_0287_M9_ERNG_FL_NG_Htm1p_Pdi1P complex ER demanosylation
   H2O + PAS_chr4_0287_M9_misf_G2 → D-Mannose + PAS_chr4_0287_M9_misf_G3  (endoplasmic reticulum)

14476. PAS chr4 0287 M9 GPImisfoldII
   PAS_chr4_0287_M9_misf_G3 → PAS_chr4_0287_M9_misf_G4  (endoplasmic reticulum)

14477. PAS_chr4_0287_M9_Survaliancecplx formation of misfoled protein_Yos9p_Hrd3p_Hrd1p_Usa1p_Der1p
   PAS_chr4_0287_M9_misf_G4 → PAS_chr4_0287_M9_misf_G5  (endoplasmic reticulum)

14478. PAS chr4 0287 M9 cycle accumulation
   PAS_chr4_0287_M9_misf → PAS_chr4_0287_M9_misf2  (endoplasmic reticulum)

14479. PAS chr4 0287 M9 cycle accumulation sec acc kar2p complex
   150 ATP + 150 H2O + PAS_chr4_0287_M9_misf2 → 150 ADP + 150 Phosphate + 150 H+ + PAS_chr4_0287_M9_misfolding_acc  (endoplasmic reticulum)

14480. PAS_chr4_0294 folding into c
   PAS_chr4_0294_peptide → PAS_chr4_0294_folding  (cytoplasm)

14481. PAS_chr4_0294 Misfolding
   PAS_chr4_0294_folding → PAS_chr4_0294_misfolding  (cytoplasm)

14482. PAS_chr4_0294 Misfolding
   PAS_chr4_0294_misfolding → PAS_chr4_0294_subunit  (cytoplasm)

14483. r_PAS_chr4_0294_subunit_degradation
   473 H2O + 473 ATP + PAS_chr4_0294_subunit → 473 H+ + 473 Phosphate + 12 L-Glutamine + 14 L-Glutamate + 473 ADP + 10 L-Methionine + 34 L-Serine + 41 L-Alanine + 19 L-Aspartate + 26 Glycine + 14 L-Asparagine + 10 L-Arginine + 4 L-Tryptophan + 16 L-Phenylalanine + 14 L-Lysine + 6 L-Tyrosine + 25 L-Threonine + 3 L-Cysteine + 41 L-Leucine + 6 L-Histidine + 28 L-Valine + 22 L-Proline + 20 L-Isoleucine  (cytoplasm)

14484. PAS_chr4_0300 folding into c
   PAS_chr4_0300_peptide → PAS_chr4_0300_folding  (cytoplasm)

14485. PAS_chr4_0300 Misfolding
   PAS_chr4_0300_folding → PAS_chr4_0300_misfolding  (cytoplasm)

14486. PAS_chr4_0300 Misfolding
   PAS_chr4_0300_misfolding → PAS_chr4_0300_subunit  (cytoplasm)

14487. r_PAS_chr4_0300_subunit_degradation
   549 H2O + 549 ATP + PAS_chr4_0300_subunit → 549 H+ + 549 Phosphate + 20 L-Glutamine + 33 L-Glutamate + 549 ADP + 10 L-Methionine + 21 L-Serine + 39 L-Alanine + 36 L-Aspartate + 24 Glycine + 20 L-Asparagine + 22 L-Arginine + L-Tryptophan + 13 L-Phenylalanine + 34 L-Lysine + 6 L-Tyrosine + 22 L-Threonine + 2 L-Cysteine + 47 L-Leucine + 3 L-Histidine + 29 L-Valine + 17 L-Proline + 25 L-Isoleucine  (cytoplasm)

14488. PAS_chr4_0314 folding into c
   PAS_chr4_0314_peptide → PAS_chr4_0314_folding  (cytoplasm)

14489. PAS_chr4_0314 Misfolding
   PAS_chr4_0314_folding → PAS_chr4_0314_misfolding  (cytoplasm)

14490. PAS_chr4_0314 Misfolding
   PAS_chr4_0314_misfolding → PAS_chr4_0314_subunit  (cytoplasm)

14491. r_PAS_chr4_0314_subunit_degradation
   782 H2O + 782 ATP + PAS_chr4_0314_subunit → 782 H+ + 782 Phosphate + 21 L-Glutamine + 37 L-Glutamate + 782 ADP + 19 L-Methionine + 37 L-Serine + 40 L-Alanine + 31 L-Aspartate + 37 Glycine + 35 L-Asparagine + 25 L-Arginine + 3 L-Tryptophan + 27 L-Phenylalanine + 38 L-Lysine + 18 L-Tyrosine + 33 L-Threonine + 10 L-Cysteine + 60 L-Leucine + 19 L-Histidine + 42 L-Valine + 28 L-Proline + 43 L-Isoleucine  (cytoplasm)

14492. PAS_chr4_0330 folding into c
   PAS_chr4_0330_peptide → PAS_chr4_0330_folding  (cytoplasm)

14493. PAS_chr4_0330 Misfolding
   PAS_chr4_0330_folding → PAS_chr4_0330_misfolding  (cytoplasm)

14494. PAS_chr4_0330 Misfolding
   PAS_chr4_0330_misfolding → PAS_chr4_0330_subunit  (cytoplasm)

14495. r_PAS_chr4_0330_subunit_degradation
   574 H2O + 574 ATP + PAS_chr4_0330_subunit → 574 H+ + 574 Phosphate + 10 L-Glutamine + 31 L-Glutamate + 574 ADP + 3 L-Methionine + 30 L-Serine + 46 L-Alanine + 22 L-Aspartate + 41 Glycine + 18 L-Asparagine + 13 L-Arginine + 3 L-Tryptophan + 24 L-Phenylalanine + 25 L-Lysine + 21 L-Tyrosine + 22 L-Threonine + 42 L-Leucine + 18 L-Histidine + 27 L-Valine + 23 L-Proline + 24 L-Isoleucine  (cytoplasm)

14496. PAS_chr4_0335 folding into c
   PAS_chr4_0335_peptide → PAS_chr4_0335_folding  (cytoplasm)

14497. PAS_chr4_0335 Misfolding
   PAS_chr4_0335_folding → PAS_chr4_0335_misfolding  (cytoplasm)

14498. PAS_chr4_0335 Misfolding
   PAS_chr4_0335_misfolding → PAS_chr4_0335_subunit  (cytoplasm)

14499. r_PAS_chr4_0335_subunit_degradation
   565 H2O + 565 ATP + PAS_chr4_0335_subunit → 565 H+ + 565 Phosphate + 19 L-Glutamine + 34 L-Glutamate + 565 ADP + 11 L-Methionine + 34 L-Serine + 24 L-Alanine + 20 L-Aspartate + 26 Glycine + 28 L-Asparagine + 14 L-Arginine + 2 L-Tryptophan + 28 L-Phenylalanine + 28 L-Lysine + 15 L-Tyrosine + 17 L-Threonine + 5 L-Cysteine + 43 L-Leucine + 13 L-Histidine + 39 L-Valine + 16 L-Proline + 20 L-Isoleucine  (cytoplasm)

14500. PAS_chr4_0336 folding into c
   PAS_chr4_0336_peptide → PAS_chr4_0336_folding  (cytoplasm)

14501. PAS_chr4_0336 Misfolding
   PAS_chr4_0336_folding → PAS_chr4_0336_misfolding  (cytoplasm)

14502. PAS_chr4_0336 Misfolding
   PAS_chr4_0336_misfolding → PAS_chr4_0336_subunit  (cytoplasm)

14503. r_PAS_chr4_0336_subunit_degradation
   461 H2O + 461 ATP + PAS_chr4_0336_subunit → 461 H+ + 461 Phosphate + 16 L-Glutamine + 25 L-Glutamate + 461 ADP + 3 L-Methionine + 25 L-Serine + 30 L-Alanine + 21 L-Aspartate + 18 Glycine + 19 L-Asparagine + 11 L-Arginine + 3 L-Tryptophan + 22 L-Phenylalanine + 27 L-Lysine + 10 L-Tyrosine + 24 L-Threonine + 33 L-Leucine + 7 L-Histidine + 26 L-Valine + 18 L-Proline + 18 L-Isoleucine  (cytoplasm)

14504. PAS_chr4_0338 folding into c
   PAS_chr4_0338_peptide → PAS_chr4_0338_folding  (cytoplasm)

14505. PAS_chr4_0338 Misfolding
   PAS_chr4_0338_folding → PAS_chr4_0338_misfolding  (cytoplasm)

14506. PAS_chr4_0338 Misfolding
   PAS_chr4_0338_misfolding → PAS_chr4_0338_subunit  (cytoplasm)

14507. r_PAS_chr4_0338_subunit_degradation
   334 H2O + 334 ATP + PAS_chr4_0338_subunit → 334 H+ + 334 Phosphate + 12 L-Glutamine + 19 L-Glutamate + 334 ADP + 8 L-Methionine + 13 L-Serine + 28 L-Alanine + 10 L-Aspartate + 30 Glycine + 11 L-Asparagine + 6 L-Arginine + 11 L-Phenylalanine + 16 L-Lysine + 5 L-Tyrosine + 15 L-Threonine + 2 L-Cysteine + 25 L-Leucine + 2 L-Histidine + 21 L-Valine + 10 L-Proline + 14 L-Isoleucine  (cytoplasm)

14508. PAS_chr4_0339 folding into c
   PAS_chr4_0339_peptide → PAS_chr4_0339_folding  (cytoplasm)

14509. PAS_chr4_0339 Misfolding
   PAS_chr4_0339_folding → PAS_chr4_0339_misfolding  (cytoplasm)

14510. PAS_chr4_0339 Misfolding
   PAS_chr4_0339_misfolding → PAS_chr4_0339_subunit  (cytoplasm)

14511. r_PAS_chr4_0339_subunit_degradation
   418 H2O + 418 ATP + PAS_chr4_0339_subunit → 418 H+ + 418 Phosphate + 13 L-Glutamine + 24 L-Glutamate + 418 ADP + 9 L-Methionine + 21 L-Serine + 16 L-Alanine + 21 L-Aspartate + 20 Glycine + 12 L-Asparagine + 12 L-Arginine + 10 L-Tryptophan + 18 L-Phenylalanine + 26 L-Lysine + 16 L-Tyrosine + 9 L-Threonine + 7 L-Cysteine + 26 L-Leucine + 7 L-Histidine + 27 L-Valine + 12 L-Proline + 17 L-Isoleucine  (cytoplasm)

14512. PAS_chr4_0341 folding into c
   PAS_chr4_0341_peptide → PAS_chr4_0341_folding  (cytoplasm)

14513. PAS_chr4_0341 Misfolding
   PAS_chr4_0341_folding → PAS_chr4_0341_misfolding  (cytoplasm)

14514. PAS_chr4_0341 Misfolding
   PAS_chr4_0341_misfolding → PAS_chr4_0341_subunit  (cytoplasm)

14515. r_PAS_chr4_0341_subunit_degradation
   400 H2O + 400 ATP + PAS_chr4_0341_subunit → 400 H+ + 400 Phosphate + 12 L-Glutamine + 13 L-Glutamate + 400 ADP + 3 L-Methionine + 13 L-Serine + 28 L-Alanine + 17 L-Aspartate + 31 Glycine + 17 L-Asparagine + 4 L-Arginine + 2 L-Tryptophan + 13 L-Phenylalanine + 20 L-Lysine + 9 L-Tyrosine + 20 L-Threonine + L-Cysteine + 23 L-Leucine + 10 L-Histidine + 28 L-Valine + 16 L-Proline + 29 L-Isoleucine  (cytoplasm)

14516. PAS_chr4_0342 signal peptide recognition
   PAS_chr4_0342_peptide → PAS_chr4_0342_translocate_1  (cytoplasm)

14517. PAS_chr4_0342 signal peptide recognition
   PAS_chr4_0342_translocate_1 → PAS_chr4_0342_translocate_2  (cytoplasm)

14518. Biding of PAS_chr4_0342-SRPC-SRC to the translocator SEC61C SRCPC and SRC dissociation
   2 H2O + 2 GTP + PAS_chr4_0342_translocate_2 → H+ + 2 Phosphate + 2 GDP + PAS_chr4_0342_translocate_3  (cytoplasm)

14519. Biding of PAS_chr4_0342-SRPC-SRC to the translocator SEC61C alternative SRCPC and SRC dissociation
   2 H2O + 2 GTP + PAS_chr4_0342_translocate_2 → H+ + 2 Phosphate + 2 GDP + PAS_chr4_0342_translocate_3  (cytoplasm)

14520. PAS_chr4_0342_ERNG_NG_OSTC_complex ER N-glycosylation
   8 (Glc)3(GlcNAc)2(Man)9(PP-Dol)1 + PAS_chr4_0342 → 8 Dolichyl phosphate + PAS_chr4_0342_G3M9  (endoplasmic reticulum)

14521. PAS_chr4_0342_ERNG_FLI_NG_Cwh41p_complex ER Glycan trimming I
   8 H2O + PAS_chr4_0342_G3M9 → 8 D-Glucose + PAS_chr4_0342_G2M9  (endoplasmic reticulum)

14522. PAS_chr4_0342_ERNG_FLII_NG_Rot2p_complex ER Glycan trimming II
   8 H2O + PAS_chr4_0342_G2M9 → 8 D-Glucose + PAS_chr4_0342_G1M9  (endoplasmic reticulum)

14523. PAS_chr4_0342_ERNG_FLIII_NG_Rot2p_complex ER Glycan trimming III
   8 H2O + PAS_chr4_0342_G1M9 → 8 D-Glucose + PAS_chr4_0342_M9  (endoplasmic reticulum)

14524. PAS_chr4_0342_ERNG_FLIV_NG_Mns1p_complex ER demanosylation I
   8 H2O + PAS_chr4_0342_M9 → 8 D-Mannose + PAS_chr4_0342_M8  (endoplasmic reticulum)

14525. PAS_chr4_0342_M8_COPII_TransM_ERGL1B_sec_Sec12p_Sar1p_Sec23p_Sec24p_Bet1p_Bos1p_complex Pre budding complex forming for soluble proteins
   H2O + GTP + PAS_chr4_0342_M8 → Phosphate + H+ + GDP + PAS_chr4_0342_M8_COP_coated  (endoplasmic reticulum)

14526. PAS_chr4_0342_M8_COPII_TransM_ERGL1B_sec_Sec12p_Sar1p_Shl23p_Lst1p_Bet1p_Bos1p_complex Pre budding complex forming for soluble proteins
   H2O + GTP + PAS_chr4_0342_M8 → Phosphate + H+ + GDP + PAS_chr4_0342_M8_COP_coated  (endoplasmic reticulum)

14527. PAS chr4 0342 M9 ERAD misfold sec Kar2p complex
   25 ATP + 25 H2O + PAS_chr4_0342_M9 → 25 ADP + 25 Phosphate + 25 H+ + PAS_chr4_0342_M9_misf  (endoplasmic reticulum)

14528. PAS chr4 0342 M9 ERAD2B
   PAS_chr4_0342_M9_misf → PAS_chr4_0342_M9_misf_G1  (endoplasmic reticulum)

14529. PAS_chr4_0342_M9_ER demanosylation_s_ERAD3A_sec_Mns1p_complex
   8 H2O + PAS_chr4_0342_M9_misf_G1 → 8 D-Mannose + PAS_chr4_0342_M9_misf_G2  (endoplasmic reticulum)

14530. PAS_chr4_0342_M9_ERNG_FL_NG_Htm1p_Pdi1P complex ER demanosylation
   8 H2O + PAS_chr4_0342_M9_misf_G2 → 8 D-Mannose + PAS_chr4_0342_M9_misf_G3  (endoplasmic reticulum)

14531. PAS chr4 0342 M9 GPImisfoldII
   PAS_chr4_0342_M9_misf_G3 → PAS_chr4_0342_M9_misf_G4  (endoplasmic reticulum)

14532. PAS_chr4_0342_M9_Survaliancecplx formation of misfoled protein_Yos9p_Hrd3p_Hrd1p_Usa1p_Der1p
   PAS_chr4_0342_M9_misf_G4 → PAS_chr4_0342_M9_misf_G5  (endoplasmic reticulum)

14533. PAS chr4 0342 M9 cycle accumulation
   PAS_chr4_0342_M9_misf → PAS_chr4_0342_M9_misf2  (endoplasmic reticulum)

14534. PAS chr4 0342 M9 cycle accumulation sec acc kar2p complex
   250 ATP + 250 H2O + PAS_chr4_0342_M9_misf2 → 250 ADP + 250 Phosphate + 250 H+ + PAS_chr4_0342_M9_misfolding_acc  (endoplasmic reticulum)

14535. PAS_chr4_0343 folding into c
   PAS_chr4_0343_peptide → PAS_chr4_0343_folding  (cytoplasm)

14536. PAS_chr4_0343 Misfolding
   PAS_chr4_0343_folding → PAS_chr4_0343_misfolding  (cytoplasm)

14537. PAS_chr4_0343 Misfolding
   PAS_chr4_0343_misfolding → PAS_chr4_0343_subunit  (cytoplasm)

14538. r_PAS_chr4_0343_subunit_degradation
   341 H2O + 341 ATP + PAS_chr4_0343_subunit → 341 H+ + 341 Phosphate + 19 L-Glutamine + 17 L-Glutamate + 341 ADP + 3 L-Methionine + 22 L-Serine + 14 L-Alanine + 18 L-Aspartate + 24 Glycine + 9 L-Asparagine + 9 L-Arginine + 7 L-Tryptophan + 10 L-Phenylalanine + 16 L-Lysine + 5 L-Tyrosine + 12 L-Threonine + 5 L-Cysteine + 26 L-Leucine + 7 L-Histidine + 23 L-Valine + 4 L-Proline + 14 L-Isoleucine  (cytoplasm)

14539. PAS_chr4_0344 folding into c
   PAS_chr4_0344_peptide → PAS_chr4_0344_folding  (cytoplasm)

14540. PAS_chr4_0344 Misfolding
   PAS_chr4_0344_folding → PAS_chr4_0344_misfolding  (cytoplasm)

14541. PAS_chr4_0344 Misfolding
   PAS_chr4_0344_misfolding → PAS_chr4_0344_subunit  (cytoplasm)

14542. r_PAS_chr4_0344_subunit_degradation
   395 H2O + 395 ATP + PAS_chr4_0344_subunit → 395 H+ + 395 Phosphate + 6 L-Glutamine + 29 L-Glutamate + 395 ADP + 7 L-Methionine + 21 L-Serine + 21 L-Alanine + 19 L-Aspartate + 19 Glycine + 18 L-Asparagine + 13 L-Arginine + 4 L-Tryptophan + 8 L-Phenylalanine + 21 L-Lysine + 15 L-Tyrosine + 18 L-Threonine + 7 L-Cysteine + 26 L-Leucine + 6 L-Histidine + 20 L-Valine + 14 L-Proline + 13 L-Isoleucine  (cytoplasm)

14543. PAS_chr4_0347_Post_translation_PSTA_sec_RAC_complex
   PAS_chr4_0347_peptide → PAS_chr4_0347_translocate_1  (cytoplasm)

14544. PAS_chr4_0347_Post_translation_PSTA_sec_Ssa1_Ydj1_Snl1_complex
   H2O + ATP + PAS_chr4_0347_translocate_1 → H+ + Phosphate + ADP + PAS_chr4_0347_translocate_2  (cytoplasm)

14545. PAS_chr4_0347_Post_translation_PSTA_sec_SEC61SEC63C_complex
   PAS_chr4_0347_translocate_2 → PAS_chr4_0347_translocate_3  (cytoplasm)

14546. PAS_chr4_0352 folding into c
   PAS_chr4_0352_peptide → PAS_chr4_0352_folding  (cytoplasm)

14547. PAS_chr4_0352 Misfolding
   PAS_chr4_0352_folding → PAS_chr4_0352_misfolding  (cytoplasm)

14548. PAS_chr4_0352 Misfolding
   PAS_chr4_0352_misfolding → PAS_chr4_0352_subunit  (cytoplasm)

14549. r_PAS_chr4_0352_subunit_degradation
   963 H2O + 963 ATP + PAS_chr4_0352_subunit → 963 H+ + 963 Phosphate + 20 L-Glutamine + 43 L-Glutamate + 963 ADP + 8 L-Methionine + 68 L-Serine + 42 L-Alanine + 43 L-Aspartate + 47 Glycine + 38 L-Asparagine + 30 L-Arginine + 2 L-Tryptophan + 36 L-Phenylalanine + 52 L-Lysine + 29 L-Tyrosine + 46 L-Threonine + 12 L-Cysteine + 85 L-Leucine + 17 L-Histidine + 36 L-Valine + 36 L-Proline + 52 L-Isoleucine  (cytoplasm)

14550. PAS_chr4_0355_Post_translation_PSTA_sec_RAC_complex
   PAS_chr4_0355_peptide → PAS_chr4_0355_translocate_1  (cytoplasm)

14551. PAS_chr4_0355_Post_translation_PSTA_sec_Ssa1_Ydj1_Snl1_complex
   H2O + ATP + PAS_chr4_0355_translocate_1 → H+ + Phosphate + ADP + PAS_chr4_0355_translocate_2  (cytoplasm)

14552. PAS_chr4_0355_Post_translation_PSTA_sec_SEC61SEC63C_complex
   PAS_chr4_0355_translocate_2 → PAS_chr4_0355_translocate_3  (cytoplasm)

14553. PAS_chr4_0356 folding into c
   PAS_chr4_0356_peptide → PAS_chr4_0356_folding  (cytoplasm)

14554. PAS_chr4_0356 Misfolding
   PAS_chr4_0356_folding → PAS_chr4_0356_misfolding  (cytoplasm)

14555. PAS_chr4_0356 Misfolding
   PAS_chr4_0356_misfolding → PAS_chr4_0356_subunit  (cytoplasm)

14556. r_PAS_chr4_0356_subunit_degradation
   2133 H2O + 2133 ATP + PAS_chr4_0356_subunit → 2133 H+ + 2133 Phosphate + 51 L-Glutamine + 99 L-Glutamate + 2133 ADP + 28 L-Methionine + 147 L-Serine + 60 L-Alanine + 104 L-Aspartate + 87 Glycine + 118 L-Asparagine + 81 L-Arginine + 18 L-Tryptophan + 55 L-Phenylalanine + 103 L-Lysine + 41 L-Tyrosine + 121 L-Threonine + 20 L-Cysteine + 196 L-Leucine + 50 L-Histidine + 86 L-Valine + 67 L-Proline + 110 L-Isoleucine  (cytoplasm)

14557. PAS_chr4_0368_Post_translation_PSTA_sec_RAC_complex
   PAS_chr4_0368_peptide → PAS_chr4_0368_translocate_1  (cytoplasm)

14558. PAS_chr4_0368_Post_translation_PSTA_sec_Ssa1_Ydj1_Snl1_complex
   H2O + ATP + PAS_chr4_0368_translocate_1 → H+ + Phosphate + ADP + PAS_chr4_0368_translocate_2  (cytoplasm)

14559. PAS_chr4_0368_Post_translation_PSTA_sec_SEC61SEC63C_complex
   PAS_chr4_0368_translocate_2 → PAS_chr4_0368_translocate_3  (cytoplasm)

14560. PAS_chr4_0369 folding into c
   PAS_chr4_0369_peptide → PAS_chr4_0369_folding  (cytoplasm)

14561. PAS_chr4_0369 Misfolding
   PAS_chr4_0369_folding → PAS_chr4_0369_misfolding  (cytoplasm)

14562. PAS_chr4_0369 Misfolding
   PAS_chr4_0369_misfolding → PAS_chr4_0369_subunit  (cytoplasm)

14563. r_PAS_chr4_0369_subunit_degradation
   1378 H2O + 1378 ATP + PAS_chr4_0369_subunit → 1378 H+ + 1378 Phosphate + 30 L-Glutamine + 83 L-Glutamate + 1378 ADP + 9 L-Methionine + 106 L-Serine + 100 L-Alanine + 55 L-Aspartate + 60 Glycine + 32 L-Asparagine + 49 L-Arginine + 12 L-Tryptophan + 45 L-Phenylalanine + 54 L-Lysine + 41 L-Tyrosine + 51 L-Threonine + 4 L-Cysteine + 111 L-Leucine + 16 L-Histidine + 77 L-Valine + 63 L-Proline + 63 L-Isoleucine  (cytoplasm)

14564. PAS_chr4_0387 folding into c
   PAS_chr4_0387_peptide → PAS_chr4_0387_folding  (cytoplasm)

14565. PAS_chr4_0387 Misfolding
   PAS_chr4_0387_folding → PAS_chr4_0387_misfolding  (cytoplasm)

14566. PAS_chr4_0387 Misfolding
   PAS_chr4_0387_misfolding → PAS_chr4_0387_subunit  (cytoplasm)

14567. r_PAS_chr4_0387_subunit_degradation
   540 H2O + 540 ATP + PAS_chr4_0387_subunit → 540 H+ + 540 Phosphate + 15 L-Glutamine + 43 L-Glutamate + 540 ADP + 12 L-Methionine + 16 L-Serine + 29 L-Alanine + 25 L-Aspartate + 32 Glycine + 14 L-Asparagine + 31 L-Arginine + L-Tryptophan + 18 L-Phenylalanine + 29 L-Lysine + 8 L-Tyrosine + 21 L-Threonine + 2 L-Cysteine + 44 L-Leucine + 4 L-Histidine + 26 L-Valine + 18 L-Proline + 29 L-Isoleucine  (cytoplasm)

14568. PAS_chr4_0393 folding into c
   PAS_chr4_0393_peptide → PAS_chr4_0393_folding  (cytoplasm)

14569. PAS_chr4_0393 Misfolding
   PAS_chr4_0393_folding → PAS_chr4_0393_misfolding  (cytoplasm)

14570. PAS_chr4_0393 Misfolding
   PAS_chr4_0393_misfolding → PAS_chr4_0393_subunit  (cytoplasm)

14571. r_PAS_chr4_0393_subunit_degradation
   1426 H2O + 1426 ATP + PAS_chr4_0393_subunit → 1426 H+ + 1426 Phosphate + 42 L-Glutamine + 102 L-Glutamate + 1426 ADP + 24 L-Methionine + 66 L-Serine + 79 L-Alanine + 62 L-Aspartate + 63 Glycine + 40 L-Asparagine + 50 L-Arginine + 13 L-Tryptophan + 63 L-Phenylalanine + 92 L-Lysine + 50 L-Tyrosine + 56 L-Threonine + 14 L-Cysteine + 83 L-Leucine + 18 L-Histidine + 64 L-Valine + 52 L-Proline + 65 L-Isoleucine  (cytoplasm)

14572. PAS_chr4_0398_Post_translation_PSTA_sec_RAC_complex
   PAS_chr4_0398_peptide → PAS_chr4_0398_translocate_1  (cytoplasm)

14573. PAS_chr4_0398_Post_translation_PSTA_sec_Ssa1_Ydj1_Snl1_complex
   H2O + ATP + PAS_chr4_0398_translocate_1 → H+ + Phosphate + ADP + PAS_chr4_0398_translocate_2  (cytoplasm)

14574. PAS_chr4_0398_Post_translation_PSTA_sec_SEC61SEC63C_complex
   PAS_chr4_0398_translocate_2 → PAS_chr4_0398_translocate_3  (cytoplasm)

14575. PAS_chr4_0401 folding into c
   PAS_chr4_0401_peptide → PAS_chr4_0401_folding  (cytoplasm)

14576. PAS_chr4_0401 Misfolding
   PAS_chr4_0401_folding → PAS_chr4_0401_misfolding  (cytoplasm)

14577. PAS_chr4_0401 Misfolding
   PAS_chr4_0401_misfolding → PAS_chr4_0401_subunit  (cytoplasm)

14578. r_PAS_chr4_0401_subunit_degradation
   614 H2O + 614 ATP + PAS_chr4_0401_subunit → 614 H+ + 614 Phosphate + 16 L-Glutamine + 29 L-Glutamate + 614 ADP + 10 L-Methionine + 42 L-Serine + 21 L-Alanine + 32 L-Aspartate + 30 Glycine + 19 L-Asparagine + 16 L-Arginine + 6 L-Tryptophan + 24 L-Phenylalanine + 40 L-Lysine + 27 L-Tyrosine + 20 L-Threonine + 14 L-Cysteine + 58 L-Leucine + 10 L-Histidine + 19 L-Valine + 18 L-Proline + 23 L-Isoleucine  (cytoplasm)

14579. PAS_chr4_0405 folding into c
   PAS_chr4_0405_peptide → PAS_chr4_0405_folding  (cytoplasm)

14580. PAS_chr4_0405 Misfolding
   PAS_chr4_0405_folding → PAS_chr4_0405_misfolding  (cytoplasm)

14581. PAS_chr4_0405 Misfolding
   PAS_chr4_0405_misfolding → PAS_chr4_0405_subunit  (cytoplasm)

14582. r_PAS_chr4_0405_subunit_degradation
   447 H2O + 447 ATP + PAS_chr4_0405_subunit → 447 H+ + 447 Phosphate + 17 L-Glutamine + 29 L-Glutamate + 447 ADP + 13 L-Methionine + 29 L-Serine + 11 L-Alanine + 21 L-Aspartate + 23 Glycine + 21 L-Asparagine + 10 L-Arginine + 2 L-Tryptophan + 16 L-Phenylalanine + 23 L-Lysine + 9 L-Tyrosine + 18 L-Threonine + 5 L-Cysteine + 39 L-Leucine + 7 L-Histidine + 18 L-Valine + 13 L-Proline + 21 L-Isoleucine  (cytoplasm)

14583. sec_Get3_complex_formation
   PAS_chr4_0405_folding → sec_Get3_complex  (cytoplasm)

14584. PAS_chr4_0408 folding into c
   PAS_chr4_0408_peptide → PAS_chr4_0408_folding  (cytoplasm)

14585. PAS_chr4_0408 Misfolding
   PAS_chr4_0408_folding → PAS_chr4_0408_misfolding  (cytoplasm)

14586. PAS_chr4_0408 Misfolding
   PAS_chr4_0408_misfolding → PAS_chr4_0408_subunit  (cytoplasm)

14587. r_PAS_chr4_0408_subunit_degradation
   439 H2O + 439 ATP + PAS_chr4_0408_subunit → 439 H+ + 439 Phosphate + 16 L-Glutamine + 22 L-Glutamate + 439 ADP + 7 L-Methionine + 20 L-Serine + 17 L-Alanine + 24 L-Aspartate + 21 Glycine + 15 L-Asparagine + 15 L-Arginine + 2 L-Tryptophan + 7 L-Phenylalanine + 23 L-Lysine + 17 L-Tyrosine + 17 L-Threonine + 6 L-Cysteine + 27 L-Leucine + 11 L-Histidine + 36 L-Valine + 16 L-Proline + 20 L-Isoleucine  (cytoplasm)

14588. PAS_chr4_0415 folding into c
   PAS_chr4_0415_peptide → PAS_chr4_0415_folding  (cytoplasm)

14589. PAS_chr4_0415 Misfolding
   PAS_chr4_0415_folding → PAS_chr4_0415_misfolding  (cytoplasm)

14590. PAS_chr4_0415 Misfolding
   PAS_chr4_0415_misfolding → PAS_chr4_0415_subunit  (cytoplasm)

14591. r_PAS_chr4_0415_subunit_degradation
   611 H2O + 611 ATP + PAS_chr4_0415_subunit → 611 H+ + 611 Phosphate + 17 L-Glutamine + 30 L-Glutamate + 611 ADP + 14 L-Methionine + 30 L-Serine + 41 L-Alanine + 27 L-Aspartate + 35 Glycine + 19 L-Asparagine + 21 L-Arginine + 2 L-Tryptophan + 14 L-Phenylalanine + 33 L-Lysine + 21 L-Tyrosine + 25 L-Threonine + 4 L-Cysteine + 36 L-Leucine + 16 L-Histidine + 32 L-Valine + 22 L-Proline + 32 L-Isoleucine  (cytoplasm)

14592. PAS_chr4_0418 folding into c
   PAS_chr4_0418_peptide → PAS_chr4_0418_folding  (cytoplasm)

14593. PAS_chr4_0418 Misfolding
   PAS_chr4_0418_folding → PAS_chr4_0418_misfolding  (cytoplasm)

14594. PAS_chr4_0418 Misfolding
   PAS_chr4_0418_misfolding → PAS_chr4_0418_subunit  (cytoplasm)

14595. r_PAS_chr4_0418_subunit_degradation
   443 H2O + 443 ATP + PAS_chr4_0418_subunit → 443 H+ + 443 Phosphate + 10 L-Glutamine + 20 L-Glutamate + 443 ADP + 7 L-Methionine + 20 L-Serine + 30 L-Alanine + 21 L-Aspartate + 29 Glycine + 11 L-Asparagine + 17 L-Arginine + 2 L-Tryptophan + 14 L-Phenylalanine + 19 L-Lysine + 16 L-Tyrosine + 11 L-Threonine + 8 L-Cysteine + 33 L-Leucine + 11 L-Histidine + 19 L-Valine + 19 L-Proline + 25 L-Isoleucine  (cytoplasm)

14596. PAS_chr4_0422_Post_translation_PSTA_sec_RAC_complex
   PAS_chr4_0422_peptide → PAS_chr4_0422_translocate_1  (cytoplasm)

14597. PAS_chr4_0422_Post_translation_PSTA_sec_Ssa1_Ydj1_Snl1_complex
   H2O + ATP + PAS_chr4_0422_translocate_1 → H+ + Phosphate + ADP + PAS_chr4_0422_translocate_2  (cytoplasm)

14598. PAS_chr4_0422_Post_translation_PSTA_sec_SEC61SEC63C_complex
   PAS_chr4_0422_translocate_2 → PAS_chr4_0422_translocate_3  (cytoplasm)

14599. PAS_chr4_0433 folding into c
   PAS_chr4_0433_peptide → PAS_chr4_0433_folding  (cytoplasm)

14600. PAS_chr4_0433 Misfolding
   PAS_chr4_0433_folding → PAS_chr4_0433_misfolding  (cytoplasm)

14601. PAS_chr4_0433 Misfolding
   PAS_chr4_0433_misfolding → PAS_chr4_0433_subunit  (cytoplasm)

14602. r_PAS_chr4_0433_subunit_degradation
   388 H2O + 388 ATP + PAS_chr4_0433_subunit → 388 H+ + 388 Phosphate + 13 L-Glutamine + 28 L-Glutamate + 388 ADP + 2 L-Methionine + 16 L-Serine + 23 L-Alanine + 14 L-Aspartate + 19 Glycine + 7 L-Asparagine + 6 L-Arginine + 5 L-Tryptophan + 9 L-Phenylalanine + 31 L-Lysine + 17 L-Tyrosine + 20 L-Threonine + L-Cysteine + 33 L-Leucine + 4 L-Histidine + 20 L-Valine + 12 L-Proline + 20 L-Isoleucine  (cytoplasm)

14603. PAS_chr4_0437 folding into c
   PAS_chr4_0437_peptide → PAS_chr4_0437_folding  (cytoplasm)

14604. PAS_chr4_0437 Misfolding
   PAS_chr4_0437_folding → PAS_chr4_0437_misfolding  (cytoplasm)

14605. PAS_chr4_0437 Misfolding
   PAS_chr4_0437_misfolding → PAS_chr4_0437_subunit  (cytoplasm)

14606. r_PAS_chr4_0437_subunit_degradation
   388 H2O + 388 ATP + PAS_chr4_0437_subunit → 388 H+ + 388 Phosphate + 12 L-Glutamine + 19 L-Glutamate + 388 ADP + 6 L-Methionine + 23 L-Serine + 21 L-Alanine + 21 L-Aspartate + 11 Glycine + 20 L-Asparagine + 7 L-Arginine + 5 L-Tryptophan + 20 L-Phenylalanine + 22 L-Lysine + 12 L-Tyrosine + 20 L-Threonine + 5 L-Cysteine + 21 L-Leucine + 8 L-Histidine + 18 L-Valine + 11 L-Proline + 18 L-Isoleucine  (cytoplasm)

14607. PAS_chr4_0439_Post_translation_PSTA_sec_RAC_complex
   PAS_chr4_0439_peptide → PAS_chr4_0439_translocate_1  (cytoplasm)

14608. PAS_chr4_0439_Post_translation_PSTA_sec_Ssa1_Ydj1_Snl1_complex
   H2O + ATP + PAS_chr4_0439_translocate_1 → H+ + Phosphate + ADP + PAS_chr4_0439_translocate_2  (cytoplasm)

14609. PAS_chr4_0439_Post_translation_PSTA_sec_SEC61SEC63C_complex
   PAS_chr4_0439_translocate_2 → PAS_chr4_0439_translocate_3  (cytoplasm)

14610. PAS_chr4_0439_OG_EROG_Pmt2p_Pmt5p_Pmt1p_Pmt6p_Pmt4p_complex ER O-glycosylation
   2 Dolichyl phosphate D-mannose + PAS_chr4_0439 → 2 Dolichyl phosphate + PAS_chr4_0439_OG_M1  (endoplasmic reticulum)

14611. PAS chr4 0439 OG M1 ERAD misfold sec Kar2p complex
   17 ATP + 17 H2O + PAS_chr4_0439_OG_M1 → 17 ADP + 17 Phosphate + 17 H+ + PAS_chr4_0439_OG_M1_misf  (endoplasmic reticulum)

14612. PAS chr4 0439 OG M1 ERAD2B
   PAS_chr4_0439_OG_M1_misf → PAS_chr4_0439_OG_M1_misf_G1  (endoplasmic reticulum)

14613. PAS_chr4_0439_OG_M1_ER no real function3
   PAS_chr4_0439_OG_M1_misf_G1 → PAS_chr4_0439_OG_M1_misf_G2  (endoplasmic reticulum)

14614. PAS_chr4_0439_OG_M1_ER no real function4
   PAS_chr4_0439_OG_M1_misf_G2 → PAS_chr4_0439_OG_M1_misf_G3  (endoplasmic reticulum)

14615. PAS chr4 0439 OG M1 GPImisfoldII
   PAS_chr4_0439_OG_M1_misf_G3 → PAS_chr4_0439_OG_M1_misf_G4  (endoplasmic reticulum)

14616. PAS_chr4_0439_OG_M1_Survaliancecplx formation of misfoled protein_Yos9p_Hrd3p_Hrd1p_Usa1p_Der1p
   PAS_chr4_0439_OG_M1_misf_G4 → PAS_chr4_0439_OG_M1_misf_G5  (endoplasmic reticulum)

14617. PAS chr4 0439 OG M1 cycle accumulation
   PAS_chr4_0439_OG_M1_misf → PAS_chr4_0439_OG_M1_misf2  (endoplasmic reticulum)

14618. PAS chr4 0439 OG M1 cycle accumulation sec acc kar2p complex
   170 ATP + 170 H2O + PAS_chr4_0439_OG_M1_misf2 → 170 ADP + 170 Phosphate + 170 H+ + PAS_chr4_0439_OG_M1_misfolding_acc  (endoplasmic reticulum)

14619. PAS_chr4_0439_OG_M1_COPII_TransM_ERGL1B_sec_Sec12p_Sar1p_Sec23p_Sec24p_Bet1p_Bos1p_complex Pre budding complex forming for soluble proteins
   H2O + GTP + PAS_chr4_0439_OG_M1 → Phosphate + H+ + GDP + PAS_chr4_0439_OG_M1_COP_coated  (endoplasmic reticulum)

14620. PAS_chr4_0439_OG_M1_COPII_TransM_ERGL1B_sec_Sec12p_Sar1p_Shl23p_Lst1p_Bet1p_Bos1p_complex Pre budding complex forming for soluble proteins
   H2O + GTP + PAS_chr4_0439_OG_M1 → Phosphate + H+ + GDP + PAS_chr4_0439_OG_M1_COP_coated  (endoplasmic reticulum)

14621. PAS_chr4_0450 signal peptide recognition
   PAS_chr4_0450_peptide → PAS_chr4_0450_translocate_1  (cytoplasm)

14622. PAS_chr4_0450 signal peptide recognition
   PAS_chr4_0450_translocate_1 → PAS_chr4_0450_translocate_2  (cytoplasm)